A KEGG organism pathway
Organism: Leifsonia sp. ZF2019 (Prokaryotes > Bacteria > Actinomycetota > Leifsonia)
Genes are placed on KEGG's reference pathway by orthology. The organism may not use every step.
Only part of this genome's gene assignments is listed here.

[Reactions]
* Hexadecanoic acid <=> Palmitoyl-CoA. ATP + Hexadecanoic acid + CoA <=> AMP + Palmitoyl-CoA + Diphosphate (R01280, EC 6.2.1.3). Catalysed by long-chain-fatty-acid---CoA ligase: IT072_14465.

This pathway is Fatty acid degradation - Leifsonia sp. ZF2019.
KEGG pathway leiz00071
Class: Metabolism > Lipid metabolism

[Modules complete in this genome]
* beta-Oxidation, acyl-CoA synthesis (M00086)
